Porphyromonas_gingivalis_strain_A7436_SEED_model (emmamglass/reconstructor): Glutathione metabolism
Organism: Porphyromonas gingivalis
4 reactions and 2 genes.
The model file names no subsystems; reactions are grouped by the subsystem or pathway that their identifiers have in BiGG, VMH, KEGG or MetaCyc, so a group may be only a fragment of its pathway.

reaction | equation | compartment | EC | gene rule | PMID
rxn00650_c0: L cysteinylglycine dipeptidase | H2O + Cys-Gly <-> Glycine + L-Cysteine | cytosol_0 | 3.4.11.1, 3.4.11.2, 3.4.11.23 | fig|837.83.peg.1954 | -
rxn06060_c0: Thiosulfate:thiol sulfurtransferase | 2 GSH + H2S2O3 <-> H+ + Sulfite + Oxidized glutathione + H2S | cytosol_0 | 2.8.1.3 | fig|837.83.peg.1781 | -
rxn00086_c0: glutathione:NADP+ oxidoreductase | Oxidized glutathione + NADPH + H+ -> NADP + 2 GSH | cytosol_0 | 1.6.4.2, 1.8.1.7 | unknown gene | -
rxn00350_c0: glutathione gamma glutamylaminopeptidase | GSH + H2O -> Cys-Gly + L-Glutamate | cytosol_0 | 2.3.2.2, 3.4.19.13 | unknown gene | -

Genes: fig|837.83.peg.1954, fig|837.83.peg.1781